# Microbial metabolism in diverse environments - Campylobacter lari RM16712
KEGG pathway clm01120
Organism: Campylobacter lari RM16712 (Prokaryotes > Bacteria > Campylobacterota > Campylobacter)
The steps and any description are KEGG's general ones. This genome's genes are matched to them by orthology.
Class: Pathway map

Pentose phosphate pathway, non-oxidative phase, fructose-6P => ribose-5P (module M00007, complete in this genome):
Step 1: D-Fructose 6-phosphate + D-Glyceraldehyde 3-phosphate <=> D-Erythrose 4-phosphate + D-Xylulose 5-phosphate (R01067, EC 2.2.1.1). Catalysed by transketolase: tkt (UPTC16712_0124).
Step 2: D-Erythrose 4-phosphate + D-Fructose 6-phosphate <=> Sedoheptulose 7-phosphate + D-Glyceraldehyde 3-phosphate. Sedoheptulose 7-phosphate + D-Glyceraldehyde 3-phosphate <=> D-Erythrose 4-phosphate + D-Fructose 6-phosphate (R08575, EC 2.2.1.2). Catalysed by transaldolase: tal (UPTC16712_1358).
Step 3: Sedoheptulose 7-phosphate + D-Glyceraldehyde 3-phosphate <=> D-Ribose 5-phosphate + D-Xylulose 5-phosphate (R01641, EC 2.2.1.1). Catalysed by transketolase: tkt.
Step 4: D-Xylulose 5-phosphate <=> D-Ribulose 5-phosphate. D-Ribulose 5-phosphate <=> D-Xylulose 5-phosphate (R01529, EC 5.1.3.1). Catalysed by ribulose-phosphate 3-epimerase: rpe (UPTC16712_1027).
Step 5: D-Ribulose 5-phosphate <=> D-Ribose 5-phosphate. D-Ribose 5-phosphate <=> D-Ribulose 5-phosphate (R01056, EC 5.3.1.6). Catalysed by ribose 5-phosphate isomerase B: rpiB (UPTC16712_0695).

Dissimilatory nitrate reduction, nitrate => ammonia (module M00530, complete in this genome):
Step 1: Nitrate => Nitrite. Nitrite + Acceptor + H2O <=> Nitrate + Reduced acceptor (R00798, EC 1.7.99.-). Catalysed by nitrate reductase (cytochrome): napA (UPTC16712_1017); nitrate reductase (cytochrome), electron transfer subunit: napB (UPTC16712_1014). Alternatively: 2 Ferrocytochrome + Nitrate <=> 2 Ferricytochrome + Nitrite + H2O (R03071, EC 1.9.6.1). Catalysed by nitrate reductase (cytochrome): napA.
Step 2: Nitrite <=> Ammonia. Ammonia + 2 H2O + 6 Ferricytochrome c <=> Nitrite + 6 Ferrocytochrome c + 6 H+ (R05712, EC 1.7.2.2). Catalysed by nitrite reductase (cytochrome c-552): nrfA (UPTC16712_1023); cytochrome c nitrite reductase small subunit: nrfH (UPTC16712_1022).

Phosphate acetyltransferase-acetate kinase pathway, acetyl-CoA => acetate (module M00579, complete in this genome):
Step 1: Acetyl-CoA <=> Acetyl phosphate. Acetyl-CoA + Orthophosphate <=> CoA + Acetyl phosphate (R00230, EC 2.3.1.8). Catalysed by phosphate acetyltransferase: pta (UPTC16712_0647).
Step 2: Acetyl phosphate <=> Acetate. ATP + Acetate <=> ADP + Acetyl phosphate (R00315, EC 2.7.2.1). Catalysed by acetate kinase: ackA (UPTC16712_0648).

Reductive pentose phosphate cycle (Calvin cycle) (module M00165, partly present):
Step 1: CO2 + D-Ribulose 1,5-bisphosphate <=> 3-Phospho-D-glycerate. Reaction R00024. No gene is listed for this step.
Step 2: 3-Phospho-D-glycerate <=> 3-Phospho-D-glyceroyl phosphate. ATP + 3-Phospho-D-glycerate <=> ADP + 3-Phospho-D-glyceroyl phosphate (R01512, EC 2.7.2.3). Catalysed by phosphoglycerate kinase: pgk (UPTC16712_0418).
Step 3: 3-Phospho-D-glyceroyl phosphate <=> D-Glyceraldehyde 3-phosphate. D-Glyceraldehyde 3-phosphate + Orthophosphate + NAD+ <=> 3-Phospho-D-glyceroyl phosphate + NADH + H+ (R01061, EC 1.2.1.12). Catalysed by glyceraldehyde 3-phosphate dehydrogenase (phosphorylating): gapA (UPTC16712_0419).
Step 4: D-Glyceraldehyde 3-phosphate <=> Glycerone phosphate (R01015, EC 5.3.1.1). Catalysed by triosephosphate isomerase (TIM): tpiA (UPTC16712_0417).
Step 5: D-Glyceraldehyde 3-phosphate + Glycerone phosphate <=> D-Fructose 1,6-bisphosphate. D-Fructose 1,6-bisphosphate <=> Glycerone phosphate + D-Glyceraldehyde 3-phosphate (R01068, EC 4.1.2.13). Catalysed by fructose-bisphosphate aldolase, class II: fbaA (UPTC16712_0909).
Step 6: D-Fructose 1,6-bisphosphate <=> D-Fructose 6-phosphate. D-Fructose 1,6-bisphosphate + H2O <=> D-Fructose 6-phosphate + Orthophosphate (R00762, EC 3.1.3.11). Catalysed by fructose-1,6-bisphosphatase I: fbp (UPTC16712_0737).
Step 7: D-Fructose 6-phosphate + D-Glyceraldehyde 3-phosphate <=> D-Erythrose 4-phosphate + D-Xylulose 5-phosphate. Reaction R01067 (tkt), as in step 1 of module M00007.
Step 8: D-Erythrose 4-phosphate + Glycerone phosphate <=> Sedoheptulose 1,7-bisphosphate. Sedoheptulose 1,7-bisphosphate <=> Glycerone phosphate + D-Erythrose 4-phosphate (R01829, EC 4.1.2.13). Catalysed by fructose-bisphosphate aldolase, class II: fbaA.
Step 9: From the product of step 7: D-Erythrose 4-phosphate + D-Fructose 6-phosphate <=> Sedoheptulose 7-phosphate + D-Glyceraldehyde 3-phosphate. Reaction R08575 (tal), as in step 2 of module M00007.
Step 10: From the product of step 8: Sedoheptulose 1,7-bisphosphate <=> Sedoheptulose 7-phosphate. Reaction R01845. No gene is listed for this step.
Step 11: Sedoheptulose 7-phosphate + D-Glyceraldehyde 3-phosphate <=> D-Ribose 5-phosphate + D-Xylulose 5-phosphate. Reaction R01641 (tkt), as in step 3 of module M00007.
Step 12: D-Ribose 5-phosphate <=> D-Ribulose 5-phosphate. Reaction R01056 (rpiB), as in step 5 of module M00007.
Step 13: From the product of step 11: D-Xylulose 5-phosphate <=> D-Ribulose 5-phosphate. Reaction R01529 (rpe), as in step 4 of module M00007.
Step 14: D-Ribulose 5-phosphate <=> D-Ribulose 1,5-bisphosphate. Reaction R01523. No gene is listed for this step.

Pentose phosphate pathway (Pentose phosphate cycle) (module M00004, partly present):
Step 1: beta-D-Glucose 6-phosphate <=> D-Glucono-1,5-lactone 6-phosphate. Reaction R02736 or R10907. No gene is listed for this step.
Step 2: D-Glucono-1,5-lactone 6-phosphate <=> 6-Phospho-D-gluconate. Reaction R02035. No gene is listed for this step.
Step 3: 6-Phospho-D-gluconate <=> D-Ribulose 5-phosphate. Reaction R01528 or R10221. No gene is listed for this step.
Step 4: D-Ribulose 5-phosphate <=> D-Xylulose 5-phosphate. Reaction R01529 (rpe), as in step 4 of module M00007.
Step 5: From the product of step 3: D-Ribulose 5-phosphate <=> D-Ribose 5-phosphate. Reaction R01056 (rpiB), as in step 5 of module M00007.
Step 6: D-Ribose 5-phosphate + D-Xylulose 5-phosphate <=> Sedoheptulose 7-phosphate + D-Glyceraldehyde 3-phosphate. Reaction R01641 (tkt), as in step 3 of module M00007.
Step 7: Sedoheptulose 7-phosphate + D-Glyceraldehyde 3-phosphate <=> D-Erythrose 4-phosphate + D-Fructose 6-phosphate. Reaction R08575 (tal), as in step 2 of module M00007.
Step 8: D-Erythrose 4-phosphate + D-Xylulose 5-phosphate <=> D-Fructose 6-phosphate + D-Glyceraldehyde 3-phosphate. Reaction R01067 (tkt), as in step 1 of module M00007.
Step 9: D-Fructose 6-phosphate <=> alpha-D-Glucose 6-phosphate. alpha-D-Glucose 6-phosphate <=> D-Fructose 6-phosphate (R13199, EC 5.3.1.9). Catalysed by glucose-6-phosphate isomerase: pgi (UPTC16712_0261).
Step 10: alpha-D-Glucose 6-phosphate <=> beta-D-Glucose 6-phosphate (R02739, EC 5.3.1.9). Catalysed by glucose-6-phosphate isomerase: pgi.

Further reactions:
* Acetyl-CoA <=> Malonyl-CoA. ATP + Acetyl-CoA + HCO3- <=> ADP + Orthophosphate + Malonyl-CoA (R00742, EC 6.4.1.2). Catalysed by acetyl-CoA carboxylase, biotin carboxylase subunit: accC (UPTC16712_1297); acetyl-CoA carboxylase carboxyl transferase subunit alpha: accA (UPTC16712_0297); acetyl-CoA carboxylase carboxyl transferase subunit beta: accD (UPTC16712_0218); acetyl-CoA carboxylase biotin carboxyl carrier protein: accB (UPTC16712_1298).
* Succinate <=> Fumarate. Quinone + Succinate <=> Hydroquinone + Fumarate (R02164, EC 1.3.5.1). Catalysed by succinate dehydrogenase flavoprotein subunit: frdA (UPTC16712_0338); succinate dehydrogenase iron-sulfur subunit: frdB (UPTC16712_0339); succinate dehydrogenase subunit C: frdC (UPTC16712_0337).
* Fumarate <=> (S)-Malate. (S)-Malate <=> Fumarate + H2O (R01082, EC 4.2.1.2). Catalysed by fumarate hydratase, class II: fumC (UPTC16712_0426).
* 2-Hydroxymuconate <=> gamma-Oxalocrotonate (R03966, EC 5.3.2.6). Catalysed by 4-oxalocrotonate tautomerase: UPTC16712_1395.
* 2-Hydroxy-5-methyl-cis,cis-muconate <=> 2-Oxo-5-methyl-cis-muconate (R05389, EC 5.3.2.6). Catalysed by 4-oxalocrotonate tautomerase: UPTC16712_1395.
* Acetyl-CoA <=> Pyruvate. 2 Reduced ferredoxin + Acetyl-CoA + CO2 + 2 H+ <=> 2 Oxidized ferredoxin + Pyruvate + CoA (R01196, EC 1.2.7.1, 1.2.7.11). Catalysed by 2-oxoglutarate/2-oxoacid ferredoxin oxidoreductase subunit alpha: oorA (UPTC16712_0834); 2-oxoglutarate/2-oxoacid ferredoxin oxidoreductase subunit beta: oorB (UPTC16712_0833); pyruvate-ferredoxin/flavodoxin oxidoreductase: por (UPTC16712_0385).
* Acetyl-CoA <=> Pyruvate. Pyruvate + CoA + Oxidized flavodoxin <=> Acetyl-CoA + CO2 + Reduced flavodoxin (R10866, EC 1.2.8.1). Catalysed by pyruvate-ferredoxin/flavodoxin oxidoreductase: por.
* Pyruvate <=> Oxaloacetate. ATP + Pyruvate + HCO3- <=> ADP + Orthophosphate + Oxaloacetate (R00344, EC 6.4.1.1). Catalysed by pyruvate carboxylase subunit A: pycA (UPTC16712_0593); pyruvate carboxylase subunit B: pycB (UPTC16712_1208).
* Oxaloacetate <=> (S)-Malate. (S)-Malate + NAD+ <=> Oxaloacetate + NADH + H+ (R00342, EC 1.1.1.37). Catalysed by malate dehydrogenase: mdh (UPTC16712_0836).
* Succinyl-CoA <=> 2-Oxoglutarate. 2 Reduced ferredoxin + Succinyl-CoA + CO2 + 2 H+ <=> 2 Oxidized ferredoxin + 2-Oxoglutarate + CoA (R01197, EC 1.2.7.11, 1.2.7.3). Catalysed by 2-oxoglutarate/2-oxoacid ferredoxin oxidoreductase subunit alpha: oorA; 2-oxoglutarate/2-oxoacid ferredoxin oxidoreductase subunit beta: oorB; 2-oxoglutarate ferredoxin oxidoreductase subunit delta: oorD (UPTC16712_0835); 2-oxoglutarate ferredoxin oxidoreductase subunit gamma: oorC (UPTC16712_0832).
* Glycine <=> L-Serine. 5,10-Methylenetetrahydrofolate + Glycine + H2O <=> Tetrahydrofolate + L-Serine (R00945, EC 2.1.2.1). Catalysed by glycine hydroxymethyltransferase: glyA (UPTC16712_0495).
* 2-Phospho-D-glycerate <=> Phosphoenolpyruvate. 2-Phospho-D-glycerate <=> Phosphoenolpyruvate + H2O (R00658, EC 4.2.1.11). Catalysed by enolase 1/2/3: eno (UPTC16712_0158).
* 10-Formyltetrahydrofolate <=> 5,10-Methenyltetrahydrofolate. 5,10-Methenyltetrahydrofolate + H2O <=> 10-Formyltetrahydrofolate + H+ (R01655, EC 3.5.4.9). Catalysed by methylenetetrahydrofolate dehydrogenase (NADP+) / methenyltetrahydrofolate cyclohydrolase: folD (UPTC16712_0587).
* 5,10-Methenyltetrahydrofolate <=> 5,10-Methylenetetrahydrofolate. 5,10-Methylenetetrahydrofolate + NADP+ <=> 5,10-Methenyltetrahydrofolate + NADPH (R01220, EC 1.5.1.5). Catalysed by methylenetetrahydrofolate dehydrogenase (NADP+) / methenyltetrahydrofolate cyclohydrolase: folD.
* (2R)-3-Sulfolactate <=> 3-Sulfopyruvate. (2R)-3-Sulfolactate + NAD+ <=> 3-Sulfopyruvate + NADH + H+ (R07136, EC 1.1.1.37). Catalysed by malate dehydrogenase: mdh.
* L-Aspartate <=> 4-Phospho-L-aspartate. ATP + L-Aspartate <=> ADP + 4-Phospho-L-aspartate (R00480, EC 2.7.2.4). Catalysed by aspartate kinase: lysC (UPTC16712_0680).
* 4-Phospho-L-aspartate <=> L-Aspartate 4-semialdehyde. L-Aspartate 4-semialdehyde + Orthophosphate + NADP+ <=> 4-Phospho-L-aspartate + NADPH + H+ (R02291, EC 1.2.1.11). Catalysed by aspartate-semialdehyde dehydrogenase: asd (UPTC16712_0531).
* Oxaloacetate <=> Phosphoenolpyruvate. ATP + Oxaloacetate <=> ADP + Phosphoenolpyruvate + CO2 (R00341, EC 4.1.1.49). Catalysed by phosphoenolpyruvate carboxykinase (ATP): pckA (UPTC16712_1207).
* (S)-Malate <=> Pyruvate + CO2. (S)-Malate + NADP+ <=> Pyruvate + CO2 + NADPH + H+ (R00216, EC 1.1.1.40). Catalysed by malate dehydrogenase (oxaloacetate-decarboxylating)(NADP+): mez (UPTC16712_1294).
* Sulfate <=> Adenylyl sulfate. ATP + Sulfate <=> Diphosphate + Adenylyl sulfate (R00529, EC 2.7.7.4). Catalysed by sulfate adenylyltransferase subunit 1: cysN (UPTC16712_0318); sulfate adenylyltransferase subunit 2: cysD (UPTC16712_0317); sulfate adenylyltransferase: sat (UPTC16712_0254).
* Adenylyl sulfate <=> 3'-Phosphoadenylyl sulfate. ATP + Adenylyl sulfate <=> ADP + 3'-Phosphoadenylyl sulfate (R00509, EC 2.7.1.25). Catalysed by adenylylsulfate kinase: UPTC16712_0320.
* (S)-Malate <=> Oxaloacetate. (S)-Malate + Quinone <=> Oxaloacetate + Hydroquinone (R00361, EC 1.1.5.4). Catalysed by malate dehydrogenase (quinone): mqo (UPTC16712_0486).
* Glycolate <=> Glyoxylate. Glycolate + Oxygen <=> Glyoxylate + Hydrogen peroxide (R00475, EC 1.1.3.15). Catalysed by glycolate dehydrogenase FAD-linked subunit: UPTC16712_1229; glycolate dehydrogenase iron-sulfur subunit: UPTC16712_1136.
* Glycolate <=> Glyoxylate. Glycolate + Acceptor <=> Glyoxylate + Reduced acceptor (R00476, EC 1.1.99.14). Catalysed by glycolate dehydrogenase FAD-linked subunit: UPTC16712_1229; glycolate dehydrogenase iron-sulfur subunit: UPTC16712_1136.
* Pyruvate <=> Phosphoenolpyruvate. ATP + Pyruvate <=> ADP + Phosphoenolpyruvate (R00200, EC 2.7.1.40). Catalysed by pyruvate kinase: pykF (UPTC16712_0485).
* L-Glutamate <=> L-Glutamyl-tRNA(Glu). tRNA(Glu) + L-Glutamate + ATP <=> L-Glutamyl-tRNA(Glu) + Diphosphate + AMP (R05578, EC 6.1.1.17). Catalysed by glutamyl-tRNA synthetase: gltX2 (UPTC16712_1295).
* L-Glutamyl-tRNA(Glu) <=> (S)-4-Amino-5-oxopentanoate. L-Glutamyl-tRNA(Glu) + NADPH + H+ <=> (S)-4-Amino-5-oxopentanoate + tRNA(Glu) + NADP+ (R04109, EC 1.2.1.70). Catalysed by glutamyl-tRNA reductase: hemA (UPTC16712_0788).
* (S)-4-Amino-5-oxopentanoate <=> 5-Aminolevulinate. 5-Aminolevulinate <=> (S)-4-Amino-5-oxopentanoate (R02272, EC 5.4.3.8). Catalysed by glutamate-1-semialdehyde 2,1-aminomutase: hemL (UPTC16712_0585).
* 5-Aminolevulinate <=> Porphobilinogen. 2 5-Aminolevulinate <=> Porphobilinogen + 2 H2O (R00036, EC 4.2.1.24). Catalysed by porphobilinogen synthase: hemB (UPTC16712_1133).
* Porphobilinogen <=> Hydroxymethylbilane. 4 Porphobilinogen + H2O <=> Hydroxymethylbilane + 4 Ammonia (R00084, EC 2.5.1.61). Catalysed by hydroxymethylbilane synthase: hemC (UPTC16712_0785).
* Hydroxymethylbilane <=> Uroporphyrinogen III. Hydroxymethylbilane <=> Uroporphyrinogen III + H2O (R03165, EC 4.2.1.75). Catalysed by uroporphyrinogen-III synthase: hemD (UPTC16712_1124).
* 3-Phospho-D-glycerate <=> 3-Phosphonooxypyruvate. 3-Phospho-D-glycerate + NAD+ <=> 3-Phosphonooxypyruvate + NADH + H+ (R01513, EC 1.1.1.95). Catalysed by D-3-phosphoglycerate dehydrogenase / 2-oxoglutarate reductase: serA (UPTC16712_1199).
* D-Ribose 5-phosphate <=> 5-Phospho-alpha-D-ribose 1-diphosphate. ATP + D-Ribose 5-phosphate <=> AMP + 5-Phospho-alpha-D-ribose 1-diphosphate (R01049, EC 2.7.6.1). Catalysed by ribose-phosphate pyrophosphokinase: prs (UPTC16712_1271).
* D-Lysine <=> 6-Amino-2-oxohexanoate. D-Lysine + 2-Oxo acid <=> 6-Amino-2-oxohexanoate + D-Amino acid (R02851, EC 2.6.1.21). Catalysed by D-alanine transaminase: UPTC16712_1182.
* L-Serine <=> O-Acetyl-L-serine. L-Serine + Acetyl-CoA <=> O-Acetyl-L-serine + CoA (R00586, EC 2.3.1.30). Catalysed by serine O-acetyltransferase: cysE (UPTC16712_0765).
* Hydrogen sulfide + O-Acetyl-L-serine <=> Acetate + L-Cysteine. O-Acetyl-L-serine + Hydrogen sulfide <=> L-Cysteine + Acetate (R00897, EC 2.5.1.47). Catalysed by cysteine synthase: cysK (UPTC16712_1235).
* L-Serine <=> 5,10-Methylenetetrahydromethanopterin. L-Serine + 5,6,7,8-Tetrahydromethanopterin <=> 5,10-Methylenetetrahydromethanopterin + Glycine + H2O (R09099, EC 2.1.2.1). Catalysed by glycine hydroxymethyltransferase: glyA.
* 2-Phospho-D-glycerate <=> 3-Phospho-D-glycerate (R01518, EC 5.4.2.12). Catalysed by 2,3-bisphosphoglycerate-independent phosphoglycerate mutase: pgm (UPTC16712_0277).
* alpha-D-Glucose 6-phosphate <=> beta-D-Fructose 6-phosphate (R02740, EC 5.3.1.9). Catalysed by glucose-6-phosphate isomerase: pgi.
* 4-Hydroxybenzoate <=> Phenol. 4-Hydroxybenzoate <=> Phenol + CO2 (R01238, EC 4.1.1.61). Catalysed by flavin prenyltransferase: ubiX (UPTC16712_0760).
* Formate <=> CO2. Formate + NAD+ <=> H+ + CO2 + NADH (R00519, EC 1.17.1.9). Catalysed by formate dehydrogenase major subunit: fdhF (UPTC16712_0355); formate dehydrogenase iron-sulfur subunit: fdhG (UPTC16712_0356); formate dehydrogenase subunit gamma: fdhC (UPTC16712_0352).
* L-Aspartate 4-semialdehyde <=> (2S,4S)-4-Hydroxy-2,3,4,5-tetrahydrodipicolinate. L-Aspartate 4-semialdehyde + Pyruvate <=> (2S,4S)-4-Hydroxy-2,3,4,5-tetrahydrodipicolinate + H2O (R10147, EC 4.3.3.7). Catalysed by 4-hydroxy-tetrahydrodipicolinate synthase: dapA (UPTC16712_0634).
* Urea <=> HCO3- + Ammonia. Urea + 2 H2O <=> HCO3- + 2 Ammonia (R13420, EC 3.5.1.5). Catalysed by urease subunit alpha: ureB (UPTC16712_0006); urease subunit gamma/beta: ureA (UPTC16712_0005).
* Ammonia <=> L-Glutamine. ATP + L-Glutamate + Ammonia <=> ADP + Orthophosphate + L-Glutamine (R00253, EC 6.3.1.2). Catalysed by glutamine synthetase: glnA (UPTC16712_1005).
* 3'-Phosphoadenylyl sulfate <=> Adenylyl sulfate. 3'-Phosphoadenylyl sulfate + H2O <=> Adenylyl sulfate + Orthophosphate (R00508, EC 3.1.3.7). Catalysed by 3'(2'), 5'-bisphosphate nucleotidase: cysQ (UPTC16712_0164).
* D-Glucose 1-phosphate <=> UDP-glucose. UTP + D-Glucose 1-phosphate <=> Diphosphate + UDP-glucose (R00289, EC 2.7.7.9). Catalysed by UTP--glucose-1-phosphate uridylyltransferase: galU (UPTC16712_0262).
* O-Phospho-L-serine <=> L-Serine. O-Phospho-L-serine + H2O <=> L-Serine + Orthophosphate (R00582, EC 3.1.3.3). Catalysed by phosphoserine phosphatase: serB (UPTC16712_1359).
* Ethanol <=> Acetaldehyde. Ethanol + NADP+ <=> Acetaldehyde + NADPH + H+ (R00746, EC 1.1.1.2). Catalysed by alcohol dehydrogenase (NADP+): UPTC16712_0345.
* D-Fructose 1-phosphate <=> Glycerone phosphate. D-Fructose 1-phosphate <=> Glycerone phosphate + D-Glyceraldehyde (R02568, EC 4.1.2.13). Catalysed by fructose-bisphosphate aldolase, class II: fbaA.
* D-Glucose 1-phosphate <=> alpha-D-Glucose 6-phosphate (R00959, EC 5.4.2.2). Catalysed by phosphomannomutase / phosphoglucomutase: UPTC16712_0268.
* L-Homoserine <=> O-Phospho-L-homoserine. ATP + L-Homoserine <=> ADP + O-Phospho-L-homoserine (R01771, EC 2.7.1.39). Catalysed by homoserine kinase: thrB (UPTC16712_0224).
* O-Phospho-L-homoserine <=> L-Threonine. O-Phospho-L-homoserine + H2O <=> L-Threonine + Orthophosphate (R01466, EC 4.2.3.1). Catalysed by threonine synthase: thrC (UPTC16712_0897).
* L-Homoserine <=> L-Aspartate 4-semialdehyde. L-Homoserine + NAD+ <=> L-Aspartate 4-semialdehyde + NADH + H+ (R01773, EC 1.1.1.3). Catalysed by homoserine dehydrogenase: hom (UPTC16712_1405).
* L-Homoserine <=> L-Aspartate 4-semialdehyde. L-Homoserine + NADP+ <=> L-Aspartate 4-semialdehyde + NADPH + H+ (R01775, EC 1.1.1.3). Catalysed by homoserine dehydrogenase: hom.
* Trimethylamine N-oxide <=> Trimethylamine. Trimethylamine + 2 Ferricytochrome c + H2O <=> Trimethylamine N-oxide + 2 Ferrocytochrome c + 2 H+ (R02560, EC 1.7.2.3). Catalysed by trimethylamine-N-oxide reductase (cytochrome c): UPTC16712_0432.
* N-Succinyl-LL-2,6-diaminoheptanedioate <=> LL-2,6-Diaminoheptanedioate. N-Succinyl-LL-2,6-diaminoheptanedioate + H2O <=> Succinate + LL-2,6-Diaminoheptanedioate (R02734, EC 3.5.1.18). Catalysed by succinyl-diaminopimelate desuccinylase: dapE (UPTC16712_1156).
* LL-2,6-Diaminoheptanedioate <=> meso-2,6-Diaminoheptanedioate (R02735, EC 5.1.1.7). Catalysed by diaminopimelate epimerase: dapF (UPTC16712_0065).
* meso-2,6-Diaminoheptanedioate <=> L-Lysine. meso-2,6-Diaminoheptanedioate <=> L-Lysine + CO2 (R00451, EC 4.1.1.20). Catalysed by diaminopimelate decarboxylase: lysA (UPTC16712_1354).
* L-Fuculose 1-phosphate <=> (S)-Lactaldehyde + Glycerone phosphate. L-Fuculose 1-phosphate <=> Glycerone phosphate + (S)-Lactaldehyde (R02262, EC 4.1.2.17). Catalysed by L-fuculose-phosphate aldolase: UPTC16712_1187.
* D-Allose 6-phosphate <=> D-Allulose 6-phosphate (R09030, EC 5.3.1.6). Catalysed by ribose 5-phosphate isomerase B: rpiB.
* O-Phospho-L-serine <=> 3-Phosphonooxypyruvate. O-Phospho-L-serine + 2-Oxoglutarate <=> 3-Phosphonooxypyruvate + L-Glutamate (R04173, EC 2.6.1.52). Catalysed by phosphoserine aminotransferase: serC (UPTC16712_1342).
* 2,3,4,5-Tetrahydrodipicolinate <=> (2S,4S)-4-Hydroxy-2,3,4,5-tetrahydrodipicolinate. 2,3,4,5-Tetrahydrodipicolinate + NAD+ + H2O <=> (2S,4S)-4-Hydroxy-2,3,4,5-tetrahydrodipicolinate + NADH + H+ (R04198, EC 1.17.1.8). Catalysed by 4-hydroxy-tetrahydrodipicolinate reductase: dapB (UPTC16712_1401).
* 2,3,4,5-Tetrahydrodipicolinate <=> (2S,4S)-4-Hydroxy-2,3,4,5-tetrahydrodipicolinate. 2,3,4,5-Tetrahydrodipicolinate + NADP+ + H2O <=> (2S,4S)-4-Hydroxy-2,3,4,5-tetrahydrodipicolinate + NADPH + H+ (R04199, EC 1.17.1.8). Catalysed by 4-hydroxy-tetrahydrodipicolinate reductase: dapB.
* 2,3,4,5-Tetrahydrodipicolinate <=> N-Succinyl-2-L-amino-6-oxoheptanedioate. Succinyl-CoA + 2,3,4,5-Tetrahydrodipicolinate + H2O <=> CoA + N-Succinyl-2-L-amino-6-oxoheptanedioate (R04365, EC 2.3.1.117). Catalysed by 2,3,4,5-tetrahydropyridine-2,6-dicarboxylate N-succinyltransferase: dapD (UPTC16712_0258).
* Phenylacetonitrile <=> Phenylacetic acid. Phenylacetonitrile + 2 H2O <=> Phenylacetic acid + Ammonia (R07855, EC 3.5.5.1). Catalysed by nitrilase: UPTC16712_1164.
* Benzonitrile <=> Benzoate. Benzonitrile + 2 H2O <=> Benzoate + Ammonia (R05591, EC 3.5.5.1). Catalysed by nitrilase: UPTC16712_1164.

Modules complete in this genome:
* Pentose phosphate pathway, non-oxidative phase, fructose-6P => ribose-5P (M00007)
* Dissimilatory nitrate reduction, nitrate => ammonia (M00530)
* Phosphate acetyltransferase-acetate kinase pathway, acetyl-CoA => acetate (M00579)
